Cardiolipin Biosynthesis CL(10:0/i-14:0/i-14:0/a-25:0) (SMP0604227)

Organism: Rattus norvegicus
Category: Metabolite Pathway / Metabolic
Propagated by homology from SMP0181254

Description:
Cardiolipin (CL) is an important component of the inner mitochondrial membrane where it constitutes about 20% of the total lipid composition. It is essential for the optimal function of numerous enzymes that are involved in mitochondrial energy metabolism (Wikipedia). Cardiolipin biosynthesis occurs mainly in the mitochondria, but there also exists an alternative synthesis route for CDP-diacylglycerol that takes place in the endoplasmic reticulum. This second route may supplement this pathway. All membrane-localized enzymes are coloured dark green in the image. First, dihydroxyacetone phosphate (or glycerone phosphate) from glycolysis is used by the cytosolic enzyme glycerol-3-phosphate dehydrogenase [NAD(+)] to synthesize sn-glycerol 3-phosphate. Second, the mitochondrial outer membrane enzyme glycerol-3-phosphate acyltransferase esterifies an acyl-group to the sn-1 position of sn-glycerol 3-phosphate to form 1-acyl-sn-glycerol 3-phosphate (lysophosphatidic acid or LPA). Third, the enzyme 1-acyl-sn-glycerol-3-phosphate acyltransferase converts LPA into phosphatidic acid (PA or 1,2-diacyl-sn-glycerol 3-phosphate) by esterifying an acyl-group to the sn-2 position of the glycerol backbone. PA is then transferred to the inner mitochondrial membrane to continue cardiolipin synthesis. Fourth, magnesium-dependent phosphatidate cytidylyltransferase catalyzes the conversion of PA into CDP-diacylglycerol. Fifth, CDP-diacylglycerol--glycerol-3-phosphate 3-phosphatidyltransferase synthesizes phosphatidylglycerophosphate (PGP). Sixth, phosphatidylglycerophosphatase and protein-tyrosine phosphatase dephosphorylates PGP to form phosphatidylglycerol (PG). Last, cardiolipin synthase catalyzes the synthesis of cardiolipin by transferring a phosphatidyl group from a second CDP-diacylglycerol to PG. It requires a divalent metal cation cofactor.

References:
PMID 15057822, PMID 22673903, PMID 15489334, PMID 15632090